NAD Metabolism in an organism or community that the file does not name
Subsystem of D2R04 (sirno/niche_expansion_data), a genome-scale metabolic model of an organism or community that the file does not name. It holds 5 reactions and 3 genes.
The model file names no subsystems; reactions are grouped by the subsystem or pathway that their identifiers have in BiGG, VMH, KEGG or MetaCyc, so a group may be only a fragment of its pathway.

1. Nicotinate-mononucleotide adenylyltransferase, EC 6.3.5.1
   ATP + Deamino-NAD+ + L-Glutamine + H2O -> AMP + L-Glutamate + H+ + NAD+ + Diphosphate  (cytosol)
   Genes: SEED_fig_6666666_289149_peg_3072

2. Nicotinamide ribonucleotide phosphohydrolase, EC 3.1.3.5
   H2O + NMN -> Phosphate + N Ribosylnicotinamide C11H15N2O5  (cytosol)
   Genes: SEED_fig_6666666_289149_peg_3522

3. Purine nucleoside phosphorylase, EC 2.4.2.1
   Phosphate + N Ribosylnicotinamide C11H15N2O5 <-> H+ + Nicotinamide + Alpha-D-Ribose 1-phosphate  (cytosol)
   Genes: SEED_fig_6666666_289149_peg_1475

4. Nicotinate D-ribonucleotide synthase (ATP), EC 2.7.1.173
   ATP + Nicotinate D-ribonucleoside -> ADP + H+ + Nicotinate D-ribonucleotide  (cytosol)
   Genes: SEED_fig_6666666_289149_peg_3522

5. 5'-nucleotidase, EC 3.1.3.5
   H2O + Nicotinate D-ribonucleotide -> Phosphate + Nicotinate D-ribonucleoside  (cytosol)

Genes: SEED_fig_6666666_289149_peg_3072, SEED_fig_6666666_289149_peg_3522, SEED_fig_6666666_289149_peg_1475